One subsystem of Lactobacillus apinorum strain Fhon13 (Tjmoutinho/Lactobacillus), a genome-scale metabolic model of Apilactobacillus apinorum: 81 reactions and 40 genes.
The model file names no subsystems; reactions are grouped by the subsystem or pathway that their identifiers have in BiGG, VMH, KEGG or MetaCyc, so a group may be only a fragment of its pathway.

reaction | equation | compartment | EC | gene rule | PMID
L-methionine R-oxide transport via ABC system | H2O [cytosol] + ATP [cytosol] + L-methionine R-oxide [extracellular] → ADP [cytosol] + Phosphate [cytosol] + H+ [cytosol] + L-methionine R-oxide [cytosol] | several | - | (1218495_._3_._peg_._175 or 1218495_._3_._peg_._462) and (1218495_._3_._peg_._176 or 1218495_._3_._peg_._463) | -
Lead (Pb+2) ABC transporter | H2O [cytosol] + ATP [cytosol] + Pb [cytosol] → ADP [cytosol] + Phosphate [cytosol] + H+ [cytosol] + Pb [extracellular] | several | - | 1218495_._3_._peg_._903 | -
glycine transport in/out via proton symport | Glycine [extracellular] + H+ [extracellular] ⇌ Glycine [cytosol] + H+ [cytosol] | several | 2.A.3.1.- | 1218495_._3_._peg_._528 | -
oligopeptide-transporting ATPase | H2O [cytosol] + ATP [cytosol] + L-alanylglycine [extracellular] → ADP [cytosol] + Phosphate [cytosol] + H+ [cytosol] + L-alanylglycine [cytosol] | several | 3.6.3.23, 3.A.1.5.- | (1218495_._3_._peg_._1019 or 1218495_._3_._peg_._1104) or (1218495_._3_._peg_._1021 or 1218495_._3_._peg_._1102) or (1218495_._3_._peg_._1020 or 1218495_._3_._peg_._1105) or (1218495_._3_._peg_._1023 or 1218495_._3_._peg_._1101 or 1218495_._3_._peg_._1167 or 1218495_._3_._peg_._1196) | -
Dipeptide transport via ABC system (ala-thr) | H2O [cytosol] + ATP [cytosol] + ala-L-Thr-L [extracellular] → ADP [cytosol] + Phosphate [cytosol] + H+ [cytosol] + ala-L-Thr-L [cytosol] | several | 3.A.1.5.- | (1218495_._3_._peg_._1019 or 1218495_._3_._peg_._1104) or (1218495_._3_._peg_._1021 or 1218495_._3_._peg_._1102) or (1218495_._3_._peg_._1020 or 1218495_._3_._peg_._1105) or (1218495_._3_._peg_._1023 or 1218495_._3_._peg_._1101 or 1218495_._3_._peg_._1167 or 1218495_._3_._peg_._1196) | -
Dipeptide transport via ABC system (ala-glu) | H2O [cytosol] + ATP [cytosol] + ala-L-glu-L [extracellular] → ADP [cytosol] + Phosphate [cytosol] + H+ [cytosol] + ala-L-glu-L [cytosol] | several | 3.A.1.5.- | (1218495_._3_._peg_._1019 or 1218495_._3_._peg_._1104) or (1218495_._3_._peg_._1021 or 1218495_._3_._peg_._1102) or (1218495_._3_._peg_._1020 or 1218495_._3_._peg_._1105) or (1218495_._3_._peg_._1023 or 1218495_._3_._peg_._1101 or 1218495_._3_._peg_._1167 or 1218495_._3_._peg_._1196) | -
Cadmium-translocating P-type ATPase | H2O [cytosol] + ATP [cytosol] + Cd2+ [cytosol] → ADP [cytosol] + Phosphate [cytosol] + H+ [cytosol] + Cd2+ [extracellular] | several | 3.6.3.3, 3.6.3.46, 3.A.3.-.- | 1218495_._3_._peg_._903 | -
H2Ot5 | H2O [cytosol] → H2O [extracellular] | several | - | - | -
Na+/glutamate symport | L-Glutamate [extracellular] + Na+ [extracellular] ⇌ L-Glutamate [cytosol] + Na+ [cytosol] | several | - | 1218495_._3_._peg_._64 | -
oligopeptide-transporting ATPase | H2O [cytosol] + ATP [cytosol] + Cys-Gly [extracellular] → ADP [cytosol] + Phosphate [cytosol] + H+ [cytosol] + Cys-Gly [cytosol] | several | 3.6.3.23, 3.A.1.5.- | (1218495_._3_._peg_._1019 or 1218495_._3_._peg_._1104) or (1218495_._3_._peg_._1021 or 1218495_._3_._peg_._1102) or (1218495_._3_._peg_._1020 or 1218495_._3_._peg_._1105) or (1218495_._3_._peg_._1023 or 1218495_._3_._peg_._1101 or 1218495_._3_._peg_._1167 or 1218495_._3_._peg_._1196) | -
D-gluconate transport via proton symport, reversible | H+ [extracellular] + GLCN [extracellular] ⇌ H+ [cytosol] + GLCN [cytosol] | several | - | 1218495_._3_._peg_._922 | -
Ammonia transport via diffusion | NH3 [extracellular] ⇌ NH3 [cytosol] | several | - | 1218495_._3_._peg_._172 | -
arginine/ornithine antiporter | L-Arginine [extracellular] + Ornithine [cytosol] ⇌ L-Arginine [cytosol] + Ornithine [extracellular] | several | - | 1218495_._3_._peg_._862 | -
oligopeptide-transporting ATPase | H2O [cytosol] + ATP [cytosol] + Gly-Met [extracellular] → ADP [cytosol] + Phosphate [cytosol] + H+ [cytosol] + Gly-Met [cytosol] | several | 3.6.3.23, 3.A.1.5.- | (1218495_._3_._peg_._1019 or 1218495_._3_._peg_._1104) or (1218495_._3_._peg_._1021 or 1218495_._3_._peg_._1102) or (1218495_._3_._peg_._1020 or 1218495_._3_._peg_._1105) or (1218495_._3_._peg_._1023 or 1218495_._3_._peg_._1101 or 1218495_._3_._peg_._1167 or 1218495_._3_._peg_._1196) | -
phosphate-transporting ATPase | H2O [cytosol] + ATP [cytosol] + Phosphate [extracellular] ⇌ ADP [cytosol] + 2 Phosphate [cytosol] + H+ [cytosol] | several | 3.6.3.27, 3.A.1.7.-, 7.3.2.1 | (1218495_._3_._peg_._926 or 1218495_._3_._peg_._927) and (1218495_._3_._peg_._930 or 1218495_._3_._peg_._931) and 1218495_._3_._peg_._928 and 1218495_._3_._peg_._929 | -
nonpolar-amino-acid-transporting ATPase | H2O [cytosol] + ATP [cytosol] + L-Methionine [extracellular] → ADP [cytosol] + Phosphate [cytosol] + L-Methionine [cytosol] + H+ [cytosol] | several | 3.6.3.22 | (1218495_._3_._peg_._175 or 1218495_._3_._peg_._462) and (1218495_._3_._peg_._176 or 1218495_._3_._peg_._463) | -
oligopeptide-transporting ATPase | H2O [cytosol] + ATP [cytosol] + ala-L-asp-L [extracellular] → ADP [cytosol] + Phosphate [cytosol] + H+ [cytosol] + ala-L-asp-L [cytosol] | several | 3.6.3.23, 3.A.1.5.- | (1218495_._3_._peg_._1019 or 1218495_._3_._peg_._1104) or (1218495_._3_._peg_._1021 or 1218495_._3_._peg_._1102) or (1218495_._3_._peg_._1020 or 1218495_._3_._peg_._1105) or (1218495_._3_._peg_._1023 or 1218495_._3_._peg_._1101 or 1218495_._3_._peg_._1167 or 1218495_._3_._peg_._1196) | -
Gly-Phe ABC transporters | H2O [cytosol] + ATP [cytosol] + Gly-Phe [extracellular] → ADP [cytosol] + Phosphate [cytosol] + H+ [cytosol] + Gly-Phe [cytosol] | several | 3.A.1.5.- | (1218495_._3_._peg_._1019 or 1218495_._3_._peg_._1104) or (1218495_._3_._peg_._1021 or 1218495_._3_._peg_._1102) or (1218495_._3_._peg_._1020 or 1218495_._3_._peg_._1105) or (1218495_._3_._peg_._1023 or 1218495_._3_._peg_._1101 or 1218495_._3_._peg_._1167 or 1218495_._3_._peg_._1196) | -
D-serine transport via proton symport | H+ [extracellular] + D-Serine [extracellular] ⇌ H+ [cytosol] + D-Serine [cytosol] | several | 2.A.3.1.- | 1218495_._3_._peg_._528 | -
SERt2 | L-Serine [extracellular] + H+ [extracellular] ⇌ L-Serine [cytosol] + H+ [cytosol] | several | 2.A.42.-.- | 1218495_._3_._peg_._528 | -
D-methionine transport via ABC system | H2O [cytosol] + ATP [cytosol] + D-Methionine [extracellular] → ADP [cytosol] + Phosphate [cytosol] + H+ [cytosol] + D-Methionine [cytosol] | several | 7.4.2.j | (1218495_._3_._peg_._175 or 1218495_._3_._peg_._462) and (1218495_._3_._peg_._176 or 1218495_._3_._peg_._463) | -
Butyro-betaine ABC transport | H2O [cytosol] + ATP [cytosol] + Butyro-betaine [extracellular] → ADP [cytosol] + Phosphate [cytosol] + H+ [cytosol] + Butyro-betaine [cytosol] | several | - | 1218495_._3_._peg_._1086 and 1218495_._3_._peg_._1087 and 1218495_._3_._peg_._1088 | -
Gly-Cys ABC transporters | H2O [cytosol] + ATP [cytosol] + Gly-Cys [extracellular] → ADP [cytosol] + Phosphate [cytosol] + H+ [cytosol] + Gly-Cys [cytosol] | several | 3.A.1.5.- | (1218495_._3_._peg_._1019 or 1218495_._3_._peg_._1104) or (1218495_._3_._peg_._1021 or 1218495_._3_._peg_._1102) or (1218495_._3_._peg_._1020 or 1218495_._3_._peg_._1105) or (1218495_._3_._peg_._1023 or 1218495_._3_._peg_._1101 or 1218495_._3_._peg_._1167 or 1218495_._3_._peg_._1196) | -
Xanthine ion-coupled transport | H+ [extracellular] + XAN [extracellular] ⇌ H+ [cytosol] + XAN [cytosol] | several | 2.A.40.-.- | 1218495_._3_._peg_._1057 | -
oligopeptide-transporting ATPase | H2O [cytosol] + ATP [cytosol] + Gly-Gln [extracellular] → ADP [cytosol] + Phosphate [cytosol] + H+ [cytosol] + Gly-Gln [cytosol] | several | 3.6.3.23, 3.A.1.5.- | (1218495_._3_._peg_._1019 or 1218495_._3_._peg_._1104) or (1218495_._3_._peg_._1021 or 1218495_._3_._peg_._1102) or (1218495_._3_._peg_._1020 or 1218495_._3_._peg_._1105) or (1218495_._3_._peg_._1023 or 1218495_._3_._peg_._1101 or 1218495_._3_._peg_._1167 or 1218495_._3_._peg_._1196) | -
D-alanine transport via proton symport | H+ [extracellular] + D-Alanine [extracellular] ⇌ H+ [cytosol] + D-Alanine [cytosol] | several | 2.A.3.1.- | 1218495_._3_._peg_._528 or 1218495_._3_._peg_._528 | -
Mg2+-importing ATPase | H2O [cytosol] + ATP [cytosol] + Mg [extracellular] → ADP [cytosol] + Phosphate [cytosol] + H+ [cytosol] + Mg [cytosol] | several | 3.6.3.2, 7.2.2.m | - | -
L-lysine reversible transport via proton symport | L-Lysine [extracellular] + H+ [extracellular] ⇌ L-Lysine [cytosol] + H+ [cytosol] | several | - | 1218495_._3_._peg_._995 | -
Glycine betaine transport via ABC system | H2O [cytosol] + ATP [cytosol] + BET [extracellular] → ADP [cytosol] + Phosphate [cytosol] + H+ [cytosol] + BET [cytosol] | several | 3.A.1.12.- | (1218495_._3_._peg_._1086 and 1218495_._3_._peg_._1087 and 1218495_._3_._peg_._1088) or 1218495_._3_._peg_._1086 | -
Gly-Try ABC transporters | H2O [cytosol] + ATP [cytosol] + Gly-Tyr [extracellular] → ADP [cytosol] + Phosphate [cytosol] + H+ [cytosol] + Gly-Tyr [cytosol] | several | 3.A.1.5.- | (1218495_._3_._peg_._1019 or 1218495_._3_._peg_._1104) or (1218495_._3_._peg_._1021 or 1218495_._3_._peg_._1102) or (1218495_._3_._peg_._1020 or 1218495_._3_._peg_._1105) or (1218495_._3_._peg_._1023 or 1218495_._3_._peg_._1101 or 1218495_._3_._peg_._1167 or 1218495_._3_._peg_._1196) | -
ATP phosphohydrolase (ferric-ion-transporting) | H2O [cytosol] + ATP [cytosol] + fe3 [extracellular] → ADP [cytosol] + Phosphate [cytosol] + H+ [cytosol] + fe3 [cytosol] | several | 3.6.3.30, 7.2.2.e | - | -
Proton sodium antiport | H+ [cytosol] + Na+ [extracellular] ⇌ H+ [extracellular] + Na+ [cytosol] | several | - | 1218495_._3_._peg_._401 or 1218495_._3_._peg_._401 | -
manganese transport in via proton symport | Mn2+ [extracellular] + H+ [extracellular] → Mn2+ [cytosol] + H+ [cytosol] | several | 2.A.55.-.- | 1218495_._3_._peg_._45 | -
arsenobetaine transport in via ABC system | H2O [cytosol] + ATP [cytosol] + ARSENOBETAINE [extracellular] → ADP [cytosol] + Phosphate [cytosol] + H+ [cytosol] + ARSENOBETAINE [cytosol] | several | - | 1218495_._3_._peg_._1086 and 1218495_._3_._peg_._1087 and 1218495_._3_._peg_._1088 | -
L-methionine S-oxide transport via ABC system | H2O [cytosol] + ATP [cytosol] + L-Methionine S-oxide [extracellular] → ADP [cytosol] + Phosphate [cytosol] + H+ [cytosol] + L-Methionine S-oxide [cytosol] | several | - | (1218495_._3_._peg_._175 or 1218495_._3_._peg_._462) and (1218495_._3_._peg_._176 or 1218495_._3_._peg_._463) | -
Mercury (Hg+2) ABC transporter | H2O [cytosol] + ATP [cytosol] + Hg2+ [cytosol] → ADP [cytosol] + Phosphate [cytosol] + H+ [cytosol] + Hg2+ [extracellular] | several | - | 1218495_._3_._peg_._903 | -
oligopeptide-transporting ATPase | H2O [cytosol] + ATP [cytosol] + Ala-Leu [extracellular] → ADP [cytosol] + Phosphate [cytosol] + H+ [cytosol] + Ala-Leu [cytosol] | several | 3.6.3.23, 3.A.1.5.- | (1218495_._3_._peg_._1019 or 1218495_._3_._peg_._1104) or (1218495_._3_._peg_._1021 or 1218495_._3_._peg_._1102) or (1218495_._3_._peg_._1020 or 1218495_._3_._peg_._1105) or (1218495_._3_._peg_._1023 or 1218495_._3_._peg_._1101 or 1218495_._3_._peg_._1167 or 1218495_._3_._peg_._1196) | -
oligopeptide-transporting ATPase | H2O [cytosol] + ATP [cytosol] + gly-asp-L [extracellular] → ADP [cytosol] + Phosphate [cytosol] + H+ [cytosol] + gly-asp-L [cytosol] | several | 3.6.3.23 | (1218495_._3_._peg_._1019 or 1218495_._3_._peg_._1104) or (1218495_._3_._peg_._1021 or 1218495_._3_._peg_._1102) or (1218495_._3_._peg_._1020 or 1218495_._3_._peg_._1105) or (1218495_._3_._peg_._1023 or 1218495_._3_._peg_._1101 or 1218495_._3_._peg_._1167 or 1218495_._3_._peg_._1196) | -
monosaccharide-transporting ATPase | H2O [cytosol] + ATP [cytosol] + D-Ribose [extracellular] → ADP [cytosol] + Phosphate [cytosol] + H+ [cytosol] + D-Ribose [cytosol] | several | 3.6.3.17 | 1218495_._3_._peg_._923 | -
Hypoxanthine ion-coupled transport | H+ [extracellular] + HYXN [extracellular] ⇌ H+ [cytosol] + HYXN [cytosol] | several | - | 1218495_._3_._peg_._1289 | -
Crotono-betaine ABC transport | H2O [cytosol] + ATP [cytosol] + crotonobetaine [extracellular] → ADP [cytosol] + Phosphate [cytosol] + H+ [cytosol] + crotonobetaine [cytosol] | several | - | 1218495_._3_._peg_._1086 and 1218495_._3_._peg_._1087 and 1218495_._3_._peg_._1088 | -
Dipeptide transport via ABC system (gly-pro-L) | H2O [cytosol] + ATP [cytosol] + gly-pro-L [extracellular] → ADP [cytosol] + Phosphate [cytosol] + H+ [cytosol] + gly-pro-L [cytosol] | several | 3.A.1.5.- | (1218495_._3_._peg_._1019 or 1218495_._3_._peg_._1104) or (1218495_._3_._peg_._1021 or 1218495_._3_._peg_._1102) or (1218495_._3_._peg_._1020 or 1218495_._3_._peg_._1105) or (1218495_._3_._peg_._1023 or 1218495_._3_._peg_._1101 or 1218495_._3_._peg_._1167 or 1218495_._3_._peg_._1196) | -
Gly-Leu ABC transporters | H2O [cytosol] + ATP [cytosol] + Gly-Leu [extracellular] → ADP [cytosol] + Phosphate [cytosol] + H+ [cytosol] + Gly-Leu [cytosol] | several | 3.A.1.5.- | (1218495_._3_._peg_._1019 or 1218495_._3_._peg_._1104) or (1218495_._3_._peg_._1021 or 1218495_._3_._peg_._1102) or (1218495_._3_._peg_._1020 or 1218495_._3_._peg_._1105) or (1218495_._3_._peg_._1023 or 1218495_._3_._peg_._1101 or 1218495_._3_._peg_._1167 or 1218495_._3_._peg_._1196) | -
Biotin ABC transporter | H2O [cytosol] + ATP [cytosol] + BIOT [extracellular] → ADP [cytosol] + Phosphate [cytosol] + H+ [cytosol] + BIOT [cytosol] | several | - | 1218495_._3_._peg_._147 | -
O2 transport via diffusion | O2 [extracellular] ⇌ O2 [cytosol] | several | - | - | -
Dipeptide transport via ABC system (gly-glu) | H2O [cytosol] + ATP [cytosol] + gly-glu-L [extracellular] → ADP [cytosol] + Phosphate [cytosol] + H+ [cytosol] + gly-glu-L [cytosol] | several | - | (1218495_._3_._peg_._1019 or 1218495_._3_._peg_._1104) or (1218495_._3_._peg_._1021 or 1218495_._3_._peg_._1102) or (1218495_._3_._peg_._1020 or 1218495_._3_._peg_._1105) or (1218495_._3_._peg_._1023 or 1218495_._3_._peg_._1101 or 1218495_._3_._peg_._1167 or 1218495_._3_._peg_._1196) | -
oligopeptide-transporting ATPase | H2O [cytosol] + ATP [cytosol] + Ala-Gln [extracellular] → ADP [cytosol] + Phosphate [cytosol] + H+ [cytosol] + Ala-Gln [cytosol] | several | 3.6.3.23, 3.A.1.5.- | (1218495_._3_._peg_._1019 or 1218495_._3_._peg_._1104) or (1218495_._3_._peg_._1021 or 1218495_._3_._peg_._1102) or (1218495_._3_._peg_._1020 or 1218495_._3_._peg_._1105) or (1218495_._3_._peg_._1023 or 1218495_._3_._peg_._1101 or 1218495_._3_._peg_._1167 or 1218495_._3_._peg_._1196) | -
Uracil permease | H+ [extracellular] + Uracil [extracellular] ⇌ H+ [cytosol] + Uracil [cytosol] | several | 2.A.40.-.- | 1218495_._3_._peg_._757 | -
Dipeptide transport via ABC system (met-ala) | H2O [cytosol] + ATP [cytosol] + met-L-ala-L [extracellular] → ADP [cytosol] + Phosphate [cytosol] + H+ [cytosol] + met-L-ala-L [cytosol] | several | 3.A.1.5.- | (1218495_._3_._peg_._1019 or 1218495_._3_._peg_._1104) or (1218495_._3_._peg_._1021 or 1218495_._3_._peg_._1102) or (1218495_._3_._peg_._1020 or 1218495_._3_._peg_._1105) or (1218495_._3_._peg_._1023 or 1218495_._3_._peg_._1101 or 1218495_._3_._peg_._1167 or 1218495_._3_._peg_._1196) | -
Dipeptide transport via ABC system (gly-asn) | H2O [cytosol] + ATP [cytosol] + gly-asn-L [extracellular] → ADP [cytosol] + Phosphate [cytosol] + H+ [cytosol] + gly-asn-L [cytosol] | several | 3.A.1.5.- | (1218495_._3_._peg_._1019 or 1218495_._3_._peg_._1104) or (1218495_._3_._peg_._1021 or 1218495_._3_._peg_._1102) or (1218495_._3_._peg_._1020 or 1218495_._3_._peg_._1105) or (1218495_._3_._peg_._1023 or 1218495_._3_._peg_._1101 or 1218495_._3_._peg_._1167 or 1218495_._3_._peg_._1196) | -
Potassium uptake | K+ [extracellular] ⇌ K+ [cytosol] | several | 1.A.1.-.- | 1218495_._3_._peg_._1263 or 1218495_._3_._peg_._1264 | -
oligopeptide-transporting ATPase | H2O [cytosol] + ATP [cytosol] + Ala-His [extracellular] → ADP [cytosol] + Phosphate [cytosol] + H+ [cytosol] + Ala-His [cytosol] | several | 3.6.3.23, 3.A.1.5.- | (1218495_._3_._peg_._1019 or 1218495_._3_._peg_._1104) or (1218495_._3_._peg_._1021 or 1218495_._3_._peg_._1102) or (1218495_._3_._peg_._1020 or 1218495_._3_._peg_._1105) or (1218495_._3_._peg_._1023 or 1218495_._3_._peg_._1101 or 1218495_._3_._peg_._1167 or 1218495_._3_._peg_._1196) | -
thiamine transport via ABC system | H2O [cytosol] + ATP [cytosol] + Thiamin [extracellular] → ADP [cytosol] + Phosphate [cytosol] + H+ [cytosol] + Thiamin [cytosol] | several | 7.6.2.p | 1218495_._3_._peg_._1053 | -
CO2 transporter via diffusion | CO2 [extracellular] ⇌ CO2 [cytosol] | several | - | - | -
GMP transport via proton symport | H+ [extracellular] + GMP [extracellular] → H+ [cytosol] + GMP [cytosol] | several | - | - | -
Branched chain amino acid:H+ symporter (Isoleucine) | H+ [extracellular] + L-Isoleucine [extracellular] → H+ [cytosol] + L-Isoleucine [cytosol] | several | - | - | -
Cobinamide transport via ABC system | H2O [cytosol] + ATP [cytosol] + Cobinamide [extracellular] → ADP [cytosol] + Phosphate [cytosol] + H+ [cytosol] + Cobinamide [cytosol] | several | 7.6.2.g | - | -
sulfate transport in via proton symport | Sulfate [extracellular] + H+ [extracellular] → Sulfate [cytosol] + H+ [cytosol] | several | 2.A.53.-.- | - | -
riboflavin transport in via proton symport | H+ [extracellular] + Riboflavin [extracellular] → H+ [cytosol] + Riboflavin [cytosol] | several | - | - | -
4-Hydroxybenzoate transport via proton symport | H+ [extracellular] + 4-Hydroxybenzoate [extracellular] → H+ [cytosol] + 4-Hydroxybenzoate [cytosol] | several | - | - | -
cobalt transport in/out via permease (no H+) | Co2+ [extracellular] → Co2+ [cytosol] | several | - | - | -
Dinucleoside transport (dGTP) | dGTP [extracellular] → dGTP [cytosol] | several | - | - | -
NADH dehydrogenase (demethylmenaquinone-8 & 2.8 protons) | NAD [cytosol] + 2.8 H+ [extracellular] + 2-Demethylmenaquinol 8 [cytosol] → NADH [cytosol] + 3.8 H+ [cytosol] + 2-Demethylmenaquinone 8 [cytosol] | several | 1.6.5.3 | - | -
Menaquinone transport | Menaquinone 7 [extracellular] → Menaquinone 7 [cytosol] | several | - | - | -
Transport of putrescine, extracellular | H+ [extracellular] + Putrescine [extracellular] → H+ [cytosol] + Putrescine [cytosol] | several | - | - | -
L-valine transport in via proton symport | H+ [extracellular] + L-Valine [extracellular] → H+ [cytosol] + L-Valine [cytosol] | several | - | - | -
L-tryptophan transport in via proton symport | L-Tryptophan [extracellular] + H+ [extracellular] → L-Tryptophan [cytosol] + H+ [cytosol] | several | 2.A.3.1.- | - | -
Dextrin transport in via proton symport | H+ [extracellular] + Dextrin [extracellular] → H+ [cytosol] + Dextrin [cytosol] | several | - | - | -
NADP transporter | NADP [extracellular] → NADP [cytosol] | several | - | - | -
folate transport via proton simport | H+ [extracellular] + Folate [extracellular] → H+ [cytosol] + Folate [cytosol] | several | - | - | -
Octadecanoate transport via proton symport | H+ [extracellular] + ocdca [extracellular] → H+ [cytosol] + ocdca [cytosol] | several | - | - | -
calcium transport in/out via proton antiporter | Ca2+ [extracellular] + H+ [cytosol] → Ca2+ [cytosol] + H+ [extracellular] | several | 2.A.19.-.- | - | -
M-diaminopimelic acid ABC transport | H2O [cytosol] + ATP [cytosol] + meso-2,6-Diaminopimelate [extracellular] → ADP [cytosol] + Phosphate [cytosol] + H+ [cytosol] + meso-2,6-Diaminopimelate [cytosol] | several | 7.4.2.- | - | -
ARGt2 | L-Arginine [extracellular] + H+ [extracellular] → L-Arginine [cytosol] + H+ [cytosol] | several | - | - | -
ZN2t4 | Zn2+ [extracellular] + H+ [cytosol] + K+ [cytosol] → Zn2+ [cytosol] + H+ [extracellular] + K+ [extracellular] | several | - | - | -
CoA transporter | CoA [extracellular] → CoA [cytosol] | several | - | - | -
Heme transport via ABC system | H2O [cytosol] + ATP [cytosol] + Heme [extracellular] → ADP [cytosol] + Phosphate [cytosol] + Heme [cytosol] + H+ [cytosol] | several | - | - | -
spermidine transport via ABC system | H2O [cytosol] + ATP [cytosol] + Spermidine [extracellular] → ADP [cytosol] + Phosphate [cytosol] + H+ [cytosol] + Spermidine [cytosol] | several | 3.6.3.31 | - | -
chlorideion transport out via diffusion | Cl- [extracellular] → Cl- [cytosol] | several | - | - | -
Copper transport via ABC system | H2O [cytosol] + ATP [cytosol] + Cu2+ [extracellular] → ADP [cytosol] + Phosphate [cytosol] + Cu2+ [cytosol] + H+ [cytosol] | several | - | 1218495_._3_._peg_._903 | -
Copper-transporting ATPase | H2O [cytosol] + ATP [cytosol] + Cu2+ [cytosol] → ADP [cytosol] + Phosphate [cytosol] + Cu2+ [extracellular] + H+ [cytosol] | several | 3.6.3.-, 3.6.3.4, 3.A.3.-.- | 1218495_._3_._peg_._903 | -

Subsystem: Transport